Cardiolipin Biosynthesis CL(18:0/18:0/16:1(9Z)/16:0) (SMP0069459, PW070472)

Organism: Mus musculus
Category: Metabolite Pathway / Metabolic
Propagated by homology from SMP0028010

Summary:
Cardiolipin (CL) is an important component of the inner mitochondrial membrane where it constitutes about 20% of the total lipid composition. It is essential for the optimal function of numerous enzymes that are involved in mitochondrial energy metabolism (Wikipedia). Cardiolipin biosynthesis occurs mainly in the mitochondria, but there also exists an alternative synthesis route for CDP-diacylglycerol that takes place in the endoplasmic reticulum. This second route may supplement this pathway. All membrane-localized enzymes are coloured dark green in the image. First, dihydroxyacetone phosphate (or glycerone phosphate) from glycolysis is used by the cytosolic enzyme glycerol-3-phosphate dehydrogenase [NAD(+)] to synthesize sn-glycerol 3-phosphate. Second, the mitochondrial outer membrane enzyme glycerol-3-phosphate acyltransferase esterifies an acyl-group to the sn-1 position of sn-glycerol 3-phosphate to form 1-acyl-sn-glycerol 3-phosphate (lysophosphatidic acid or LPA). Third, the enzyme 1-acyl-sn-glycerol-3-phosphate acyltransferase converts LPA into phosphatidic acid (PA or 1,2-diacyl-sn-glycerol 3-phosphate) by esterifying an acyl-group to the sn-2 position of the glycerol backbone. PA is then transferred to the inner mitochondrial membrane to continue cardiolipin synthesis. Fourth, magnesium-dependent phosphatidate cytidylyltransferase catalyzes the conversion of PA into CDP-diacylglycerol. Fifth, CDP-diacylglycerol--glycerol-3-phosphate 3-phosphatidyltransferase synthesizes phosphatidylglycerophosphate (PGP). Sixth, phosphatidylglycerophosphatase and protein-tyrosine phosphatase dephosphorylates PGP to form phosphatidylglycerol (PG). Last, cardiolipin synthase catalyzes the synthesis of cardiolipin by transferring a phosphatidyl group from a second CDP-diacylglycerol to PG. It requires a divalent metal cation cofactor.

Reactions and transport:
1. NADH + Dihydroxyacetone phosphate + Hydrogen Ion => NAD + Glycerol 3-phosphate; catalyst: Glycerol-3-phosphate dehydrogenase [NAD(+)], cytoplasmic (Gpd1)
2. Stearoyl-CoA + Glycerol 3-phosphate => Coenzyme A + LPA(18:0/0:0); catalyst: Glycerol-3-phosphate acyltransferase 1, mitochondrial (Gpam)
3. Stearoyl-CoA + LPA(18:0/0:0) => Coenzyme A + PA(18:0/18:0); catalyst: 1-acyl-sn-glycerol-3-phosphate acyltransferase epsilon (Agpat5)
4. Transport: PA(18:0/18:0) [Mitochondrial Outer Membrane] => PA(18:0/18:0) [Mitochondrial Inner Membrane]
5. Cytidine triphosphate + PA(18:0/18:0) => Pyrophosphate + CDP-DG(18:0/18:0); catalyst: Phosphatidate cytidylyltransferase 2 (Cds2); EC 2.7.7.41
6. CDP-DG(18:0/18:0) + Glycerol 3-phosphate => Cytidine monophosphate + PGP(18:0/18:0); catalyst: CDP-diacylglycerol--glycerol-3-phosphate 3-phosphatidyltransferase, mitochondrial (Pgs1); EC 2.7.8.5
7. Water + PGP(18:0/18:0) => PG(18:0/18:0) + Phosphate; catalyst: Phosphatidylglycerophosphatase and protein-tyrosine phosphatase 1 (Ptpmt1)
8. PG(18:0/18:0) + CDP-DG(16:1(9Z)/16:0) => Cytidine monophosphate + CL(18:0/18:0/16:1(9Z)/16:0); catalyst: Cardiolipin synthase (CMP-forming) (Crls1)

Linked pathways:
Glycolysis via Dihydroxyacetone phosphate

Proteins:
Glycerol-3-phosphate acyltransferase 1, mitochondrial (Gpam, Q61586); Phosphatidylglycerophosphatase and protein-tyrosine phosphatase 1 (Ptpmt1, Q66GT5); CDP-diacylglycerol--glycerol-3-phosphate 3-phosphatidyltransferase, mitochondrial (Pgs1, Q8BHF7); Phosphatidate cytidylyltransferase 2 (Cds2, Q99L43); 1-acyl-sn-glycerol-3-phosphate acyltransferase epsilon (Agpat5, Q9D1E8); Cardiolipin synthase (CMP-forming) (Crls1, Q80ZM8); Glycerol-3-phosphate dehydrogenase [NAD(+)], cytoplasmic (Gpd1, P13707)

Metabolites:
CDP-DG(16:1(9Z)/16:0); CDP-DG(18:0/18:0); CL(18:0/18:0/16:1(9Z)/16:0); Coenzyme A; Cytidine monophosphate; Cytidine triphosphate; Dihydroxyacetone phosphate; Glycerol 3-phosphate; Hydrogen Ion; LPA(18:0/0:0); NAD; NADH; PA(18:0/18:0); PG(18:0/18:0); PGP(18:0/18:0); Phosphate; Pyrophosphate; Stearoyl-CoA; Water

References:
PMID 22409430